iCTH754 (maranasgroup/iCTH669): Cell Envelope Biosynthesis
Organism: an organism or community that the file does not name
46 reactions and 33 genes.
The model file names no subsystems; reactions are grouped by the subsystem or pathway that their identifiers have in BiGG, VMH, KEGG or MetaCyc, so a group may be only a fragment of its pathway.

- UDP N acetylglucosamine c -> UDP N acetyl D mannosamine c in the cytosol. UDP-N-acetylglucosamine 2-epimerase (EC 5.1.3.14), encoded by CLO1313_RS00970_CDS_1 or CLO1313_RS01165_CDS_1. Rhea 17213, 17214, 17215, 17216; KEGG R00420; MetaNetX MNXR55976.
- Phosphoenolpyruvate_c + UDP N acetylglucosamine c -> Phosphate_c + UDP N acetylglucosamine enolpyruvate c in the cytosol. UDP-N-acetylglucosamine 1-carboxyvinyltransferase (EC 2.5.1.7), encoded by CLO1313_RS01040_CDS_1 or CLO1313_RS15190_CDS_1 or CLO1313_RS06315_CDS_1. Rhea 18681, 18682, 18683, 18684; KEGG R00660; MetaNetX MNXR55980.
- H plus c + NADPH_c + UDP N acetylglucosamine enolpyruvate c -> NADP_c + UDP MurNAc c in the cytosol. UDP-N-acetylenolpyruvoylglucosamine reductase (EC 1.1.1.158), encoded by CLO1313_RS10735_CDS_1. Rhea 12248, 12249, 12250, 12251; KEGG R03192; MetaNetX MNXR55988.
- R 3 Hydroxybutanoyl acyl carrier protein c + NADP_c <-> Acetoacetyl ACP c + H plus c + NADPH_c in the cytosol. 3-oxoacyl-[acyl-carrier-protein] reductase (n-C4:0) (EC 1.1.1.100, 2.3.1.85, 2.3.1.86), encoded by CLO1313_RS06515_CDS_1 or CLO1313_RS11540_CDS_1. KEGG R04533; MetaNetX MNXR15709.
- CDP 4 dehydro 6 deoxy D glucose c + H plus c + NADH_c -> CDP 4 dehydro 3 6 dideoxy D glucose c + H2O_c + NAD_c in the cytosol. CDP 4 dehydro 6 deoxyglucose reductase (EC 1.17.1.1), encoded by CLO1313_RS00755_CDS_1. Rhea 19653, 19654, 19655, 19656; KEGG R03391; MetaNetX MNXR15326.
- R 3 Hydroxydecanoyl acyl carrier protein c <-> H2O_c + 2E Decenoyl acp c in the cytosol. 3-hydroxyacyl-[acyl-carrier-protein] dehydratase (n-C10:0) (EC 2.3.1.85, 2.3.1.86, 4.2.1.59, 4.2.1.60), encoded by CLO1313_RS01090_CDS_1. KEGG R04535; MetaNetX MNXR141.
- R 3 Hydroxyoctanoyl acyl carrier protein c + H plus c <-> H2O_c + 2E Octenoyl acp c in the cytosol. 3-hydroxyacyl-[acyl-carrier-protein] dehydratase (n-C8:0) (EC 2.3.1.85, 2.3.1.86, 4.2.1.58, 4.2.1.59), encoded by CLO1313_RS01090_CDS_1. KEGG R04537; MetaNetX MNXR152.
- R 3 hydroxypalmitoyl acyl carrierprotein c <-> H2O_c + 2E Hexadecenoyl acp c in the cytosol. 3-hydroxyacyl-[acyl-carrier-protein] dehydratase (n-C16:0) (EC 2.3.1.85, 2.3.1.86, 4.2.1.61), encoded by CLO1313_RS01090_CDS_1. KEGG R04544; MetaNetX MNXR146.
- HMA_c <-> H2O_c + 2E Tetradecenoyl acp c in the cytosol. 3-hydroxyacyl-[acyl-carrier-protein] dehydratase (n-C14:0) (EC 2.3.1.85, 2.3.1.86, 4.2.1.61), encoded by CLO1313_RS01090_CDS_1. KEGG R04568; MetaNetX MNXR144.
- D 3 Hydroxyhexanoyl acp c <-> H2O_c + 2E Hexenoyl acp c in the cytosol. 3-hydroxyacyl-[acyl-carrier-protein] dehydratase (n-C6:0) (EC 2.3.1.85, 2.3.1.86, 4.2.1.58), encoded by CLO1313_RS01090_CDS_1. KEGG R04954; MetaNetX MNXR151.
- D 3 Hydroxydodecanoyl acp c <-> H2O_c + 2E Dodecenoyl acp c in the cytosol. 3-hydroxyacyl-[acyl-carrier-protein] dehydratase (n-C12:0) (EC 2.3.1.85, 2.3.1.86, 4.2.1.58, 4.2.1.60), encoded by CLO1313_RS01090_CDS_1. KEGG R04965; MetaNetX MNXR142.
- R 3 Hydroxyoctadecanoyl acyl carrierprotein c <-> H2O_c + trans octadec 2 enoyl acyl carrier protein c in the cytosol. 3-hydroxyacyl-[acyl-carrier-protein] dehydratase (n-C18:0) (EC 4.2.1.-, 4.2.1.59, 4.2.1.134), encoded by CLO1313_RS01090_CDS_1. KEGG R07764; MetaNetX MNXR148.
- H2O_c + 2 NAD_c + UDP glucose c -> 3 H plus c + 2 NADH_c + UDPglucuronate_c in the cytosol. UDPglucose 6-dehydrogenase (EC 1.1.1.22), encoded by CLO1313_RS04615_CDS_1. Rhea 23596, 23597, 23598, 23599; KEGG R00286; MetaNetX MNXR24865.
- Butyryl ACP c + NAD_c <-> But 2 enoyl acyl carrier protein c + H plus c + NADH_c in the cytosol. Enoyl-[acyl-carrier-protein] reductase (NADH) (n-C4:0 (EC 1.3.1.9, 2.3.1.86), encoded by CLO1313_RS03725_CDS_1. KEGG R04429; MetaNetX MNXR1843.
- R 3 Hydroxydecanoyl acyl carrier protein c + NADP_c <-> 3 oxodecanoyl acp c + H plus c + NADPH_c in the cytosol. 3-oxoacyl-[acyl-carrier-protein] reductase (n-C10:0) (EC 1.1.1.100, 2.3.1.85, 2.3.1.86), encoded by CLO1313_RS06515_CDS_1 or CLO1313_RS11540_CDS_1. KEGG R04534; MetaNetX MNXR185.
- R 3 Hydroxyoctanoyl acyl carrier protein c + NADP_c <-> 3 oxooctanoyl acp c + H plus c + NADPH_c in the cytosol. 3-oxoacyl-[acyl-carrier-protein] reductase (n-C8:0) (EC 1.1.1.100, 2.3.1.85, 2.3.1.86), encoded by CLO1313_RS06515_CDS_1 or CLO1313_RS11540_CDS_1. KEGG R04536; MetaNetX MNXR196.
- R 3 hydroxypalmitoyl acyl carrierprotein c + NADP_c <-> 3 oxohexadecanoyl acp c + H plus c + NADPH_c in the cytosol. 3-oxoacyl-[acyl-carrier-protein] reductase (n-C16:0) (EC 1.1.1.100, 2.3.1.85, 2.3.1.86), encoded by CLO1313_RS06515_CDS_1 or CLO1313_RS11540_CDS_1. KEGG R04543; MetaNetX MNXR190.
- HMA_c + NADP_c <-> 3 oxotetradecanoyl acp c + H plus c + NADPH_c in the cytosol. 3-oxoacyl-[acyl-carrier-protein] reductase (n-C14:0) (EC 1.1.1.100, 2.3.1.85, 2.3.1.86), encoded by CLO1313_RS06515_CDS_1 or CLO1313_RS11540_CDS_1. KEGG R04566; MetaNetX MNXR188.
- Dodecanoyl ACP c + NAD_c <-> H plus c + NADH_c + 2E Dodecenoyl acp c in the cytosol. Enoyl-[acyl-carrier-protein] reductase (NADH) (n-C12:0) (EC 1.3.1.9, 2.3.1.86), encoded by CLO1313_RS03725_CDS_1. KEGG R04724; MetaNetX MNXR55308.
- Dodecanoyl ACP c + H plus c + Malonyl acyl carrierprotein c -> 3 oxotetradecanoyl acp c + acyl carrier protein (ACP) + CO2_c in the cytosol. 3-oxoacyl-[acyl-carrier-protein] synthase (n-C14:0) (EC 2.3.1.41, 2.3.1.85, 2.3.1.86, 2.3.1.179), encoded by CLO1313_RS06525_CDS_1 or CLO1313_RS10625_CDS_1 or CLO1313_RS06505_CDS_1 or CLO1313_RS10640_CDS_1 or CLO1313_RS10650_CDS_1. KEGG R04726; MetaNetX MNXR54913.
- Butyryl ACP c + H plus c + Malonyl acyl carrierprotein c -> 3 Oxohexanoyl acp c + acyl carrier protein (ACP) + CO2_c in the cytosol. 3-oxoacyl-[acyl-carrier-protein] synthase (n-C6:0) (EC 2.3.1.41, 2.3.1.85, 2.3.1.86, 2.3.1.179), encoded by CLO1313_RS06525_CDS_1. KEGG R04952; MetaNetX MNXR36125.
- D 3 Hydroxyhexanoyl acp c + NADP_c <-> 3 Oxohexanoyl acp c + H plus c + NADPH_c in the cytosol. 3-oxoacyl-[acyl-carrier-protein] reductase (n-C6:0) (EC 1.1.1.100, 2.3.1.85, 2.3.1.86), encoded by CLO1313_RS06515_CDS_1 or CLO1313_RS11540_CDS_1. KEGG R04953; MetaNetX MNXR195.
- Hexanoyl ACP c + NAD_c <-> H plus c + NADH_c + 2E Hexenoyl acp c in the cytosol. Hexanoyl-[acyl-carrier protein]:malonyl-CoA C-acyltransferase(decarboxylating, oxoacyl- and enoyl-reducing) (EC 1.3.1.9, 2.3.1.86), encoded by CLO1313_RS03725_CDS_1. KEGG R04955; MetaNetX MNXR1845.
- NAD_c + Octanoyl ACP c <-> 2 H plus c + NADH_c + 2E Octenoyl acp c in the cytosol. Octanoyl-[acyl-carrier protein]:malonyl-CoA C-acyltransferase(decarboxylating, oxoacyl- and enoyl-reducing) (EC 1.3.1.9, 2.3.1.86), encoded by CLO1313_RS03725_CDS_1. KEGG R04958; MetaNetX MNXR1847.
- H plus c + Malonyl acyl carrierprotein c + Octanoyl ACP c -> 3 oxodecanoyl acp c + acyl carrier protein (ACP) + CO2_c in the cytosol. Octanoyl-[acyl-carrier protein]:malonyl-[acyl-carrier-protein] C-acyltransferase (decarboxylating) (EC 2.3.1.41, 2.3.1.85, 2.3.1.86, 2.3.1.179), encoded by CLO1313_RS06525_CDS_1 or CLO1313_RS10625_CDS_1 or CLO1313_RS06505_CDS_1 or CLO1313_RS10640_CDS_1 or CLO1313_RS10650_CDS_1. KEGG R04960; MetaNetX MNXR36127.
- Decanoyl ACP c + H plus c + Malonyl acyl carrierprotein c -> 3 oxododecanoyl acp c + acyl carrier protein (ACP) + CO2_c in the cytosol. Decanoyl-[acyl-carrier protein]:malonyl-[acyl-carrier-protein] C-acyltransferase (decarboxylating) (EC 2.3.1.41, 2.3.1.85, 2.3.1.86, 2.3.1.179), encoded by CLO1313_RS06525_CDS_1 or CLO1313_RS10625_CDS_1 or CLO1313_RS06505_CDS_1 or CLO1313_RS10640_CDS_1 or CLO1313_RS10650_CDS_1. KEGG R04963; MetaNetX MNXR36128.
- D 3 Hydroxydodecanoyl acp c + NADP_c <-> 3 oxododecanoyl acp c + H plus c + NADPH_c in the cytosol. 3-oxoacyl-[acyl-carrier-protein] reductase (n-C12:0) (EC 1.1.1.100, 2.3.1.85, 2.3.1.86), encoded by CLO1313_RS06515_CDS_1 or CLO1313_RS11540_CDS_1. KEGG R04964; MetaNetX MNXR186.
- NAD_c + Myristoyl ACP c <-> H plus c + NADH_c + 2E Tetradecenoyl acp c in the cytosol. Tetradecanoyl-[acyl-carrier protein]:malonyl-CoA C-acyltransferase(decarboxylating, oxoacyl- and enoyl-reducing) (EC 1.3.1.9, 2.3.1.86), encoded by CLO1313_RS03725_CDS_1. KEGG R04966; MetaNetX MNXR1831.
- H plus c + Malonyl acyl carrierprotein c + Myristoyl ACP c -> 3 oxohexadecanoyl acp c + acyl carrier protein (ACP) + CO2_c in the cytosol. Tetradecanoyl-[acyl-carrier protein]:malonyl-[acyl-carrier-protein] C-acyltransferase (decarboxylating) (EC 2.3.1.41, 2.3.1.85, 2.3.1.86, 2.3.1.179), encoded by CLO1313_RS06525_CDS_1 or CLO1313_RS10625_CDS_1 or CLO1313_RS06505_CDS_1 or CLO1313_RS10640_CDS_1 or CLO1313_RS10650_CDS_1. KEGG R04968; MetaNetX MNXR36129.
- Decanoyl ACP c + NAD_c <-> NADH_c + 2E Decenoyl acp c in the cytosol. Decanoyl-[acyl-carrier protein]:malonyl-CoA C-acyltransferase(decarboxylating, oxoacyl- and enoyl-reducing) (EC 1.3.1.9, 2.3.1.86), encoded by CLO1313_RS03725_CDS_1. KEGG R04961; MetaNetX MNXR1825.
- GDP mannose c <-> GDP 4 dehydro D rhamnose c + H2O_c in the cytosol. GDP-D-mannose dehydratase (EC 4.2.1.47), no gene assigned. KEGG R00888.
- L Alanine c + ATP_c + UDP MurNAc c -> ADP_c + H plus c + Phosphate_c + UDP N acetylmuramoyl L alanine c in the cytosol. UDP-N-acetylmuramoyl-L-alanine synthetase (EC 6.3.2.8), encoded by CLO1313_RS01095_CDS_1. Rhea 23372, 23373, 23374, 23375; KEGG R03193; MetaNetX MNXR55986.
- ATP_c + D Glutamate c + UDP N acetylmuramoyl L alanine c -> ADP_c + H plus c + Phosphate_c + UDP N acetylmuramoyl L alanyl D glutamate c in the cytosol. UDP-N-acetylmuramoyl-L-alanyl-D-glutamate synthetase (EC 6.3.2.9), encoded by CLO1313_RS05955_CDS_1. Rhea 16429, 16430, 16431, 16432; KEGG R02783; MetaNetX MNXR5205.
- meso 2 6 Diaminopimelate c + ATP_c + UDP N acetylmuramoyl L alanyl D glutamate c -> ADP_c + H plus c + Phosphate_c + UDP N acetylmuramoyl L alanyl D gamma glutamyl meso 2 6 diaminopimelate c in the cytosol. UDP-N-acetylmuramoyl-L-alanyl-D-glutamate:(L)-meso-2,6-diaminoheptanedioate gamma-ligase (ADP-forming); (EC 6.3.2.13), encoded by CLO1313_RS06290_CDS_1. Rhea 23676, 23677, 23678, 23679; KEGG R02788; MetaNetX MNXR5186.
- ATP_c + Ala Ala c + UDP N acetylmuramoyl L alanyl D gamma glutamyl meso 2 6 diaminopimelate c -> ADP_c + H plus c + Phosphate_c + UDP N acetylmuramoyl L alanyl D glutamyl 6 carboxy L lysyl D alanyl D alanine c in the cytosol. UDP-N-acetylmuramoyl-L-alanyl-D-glutamyl-meso-2,6-diaminopimeloyl-D-alanyl-D-alanine synthetase (EC 6.3.2.10), encoded by CLO1313_RS06295_CDS_1. Rhea 28374, 28375, 28376, 28377; KEGG R04617; MetaNetX MNXR5251.
- D fructose 6 phosphate c + L Glutamine c -> D Glucosamine phosphate c + L Glutamate c in the cytosol. Glutamine-fructose-6-phosphate transaminase (EC 2.6.1.16), encoded by CLO1313_RS05580_CDS_1. Rhea 13237, 13238, 13239, 13240; KEGG R00768; MetaNetX MNXR37162.
- D Glucosamine1 phosphate c <-> D Glucosamine phosphate c in the cytosol. Phosphoglucosamine mutase (EC 5.4.2.10), encoded by CLO1313_RS05575_CDS_1. Rhea 23424, 23425, 23426, 23427; KEGG R02060; MetaNetX MNXR4183.
- L Glutamate c <-> D Glutamate c in the cytosol. Glutamate racemase (EC 5.1.1.3), encoded by CLO1313_RS13245_CDS_1. Rhea 12813, 12814, 12815, 12816; KEGG R00260; MetaNetX MNXR31606.
- CTP_c + Glucose 1 phosphate c -> CDP glucose c + PPi_c in the cytosol. Alpha-D-glucose cytidylyltransferase (EC 2.7.7.33), encoded by CLO1313_RS00770_CDS_1. Rhea 18213, 18214, 18215, 18216; KEGG R00956; MetaNetX MNXR33817.
- CDP glucose c -> CDP 4 dehydro 6 deoxy D glucose c + H2O_c in the cytosol. CDP glucose 4 6 dehydratase (EC 4.2.1.45), encoded by CLO1313_RS00765_CDS_1. Rhea 17153, 17154, 17155, 17156; KEGG R02426; MetaNetX MNXR15051.
- 2 D Alanine c + ATP_c -> ADP_c + Ala Ala c + H plus c + Phosphate_c in the cytosol. D-alanine-D-alanine ligase (reversible) (EC 6.3.2.4), encoded by CLO1313_RS13250_CDS_1. Rhea 11224, 11225, 11226, 11227; KEGG R01150; MetaNetX MNXR614.
- Hexanoyl ACP c + Malonyl acyl carrierprotein c -> 3 oxooctanoyl acp c + acyl carrier protein (ACP) + CO2_c in the cytosol. hexanoyl-[acyl-carrier protein]:malonyl-[acyl-carrier-protein] C-acyltransferase (decarboxylating) (EC 2.3.1.41, 2.3.1.85, 2.3.1.86, 2.3.1.179), encoded by CLO1313_RS06525_CDS_1 or CLO1313_RS10625_CDS_1 or CLO1313_RS06505_CDS_1 or CLO1313_RS10640_CDS_1 or CLO1313_RS10650_CDS_1. KEGG R04957; MetaNetX MNXR36126.
- UDP N acetylglucosamine c + Undecaprenyl diphospho N acetylmuramoyl L alanyl D glutamyl meso 2 6 diaminopimeloyl D alanyl D alanine c -> Undecaprenyl diphospho N acetylmuramoyl N acetylglucosamine L ala D glu meso 2 6 diaminopimeloyl D ala D ala c + UDP_c in the cytosol. UDP-N-acetyl-D-glucosamine:undecaprenyl-diphospho-N-acetylmuramoyl-L-alanyl-gamma-D-glutamyl-meso-2,6-diaminopimeloyl-D-alanyl-D-alanine 4-beta-N-acetylglucosaminlytransferase (EC 2.4.1.227), encoded by CLO1313_RS06310_CDS_1. Rhea 31227, 31228, 31229, 31230; KEGG R05032, R06174; MetaNetX MNXR55985.
- Acetyl CoA c + D Glucosamine1 phosphate c -> N Acetyl D glucosamine1 phosphate c + CoA_c + H plus c in the cytosol. Glucosamine-1-phosphate N-acetyltransferase (EC 2.3.1.157), encoded by CLO1313_RS01110_CDS_1. Rhea 13725, 13726, 13727, 13728; KEGG R05332; MetaNetX MNXR2417.
- dTDPglucose_c -> dTDP 4 oxo 6 deoxy D glucose c + H2O_c in the cytosol. DTDPglucose 4,6-dehydratase (EC 4.2.1.46), encoded by CLO1313_RS05725_CDS_1 or CLO1313_RS14705_CDS_1. Rhea 17221, 17222, 17223, 17224; KEGG R06513; MetaNetX MNXR5009.
- dTDP 4 oxo 6 deoxy D glucose c -> dTDP 4 oxo L rhamnose c in the cytosol. DTDP-4-dehydrorhamnose 3,5-epimerase (EC 5.1.3.13), encoded by CLO1313_RS04545_CDS_1 or CLO1313_RS00760_CDS_1. Rhea 16969, 16970, 16971, 16972; KEGG R06514; MetaNetX MNXR20325.

Genes: CLO1313_RS00970_CDS_1, CLO1313_RS01165_CDS_1, CLO1313_RS01040_CDS_1, CLO1313_RS15190_CDS_1, CLO1313_RS06315_CDS_1, CLO1313_RS05580_CDS_1, CLO1313_RS00770_CDS_1, CLO1313_RS13250_CDS_1, CLO1313_RS05575_CDS_1, CLO1313_RS00765_CDS_1, CLO1313_RS05955_CDS_1, CLO1313_RS06290_CDS_1, CLO1313_RS10735_CDS_1, CLO1313_RS01095_CDS_1, CLO1313_RS00755_CDS_1, CLO1313_RS03725_CDS_1, CLO1313_RS06515_CDS_1, CLO1313_RS11540_CDS_1, CLO1313_RS01090_CDS_1, CLO1313_RS06295_CDS_1, CLO1313_RS06525_CDS_1, CLO1313_RS10625_CDS_1, CLO1313_RS06505_CDS_1, CLO1313_RS10640_CDS_1, CLO1313_RS10650_CDS_1, CLO1313_RS06310_CDS_1, CLO1313_RS01110_CDS_1, CLO1313_RS05725_CDS_1, CLO1313_RS14705_CDS_1, CLO1313_RS04545_CDS_1, CLO1313_RS00760_CDS_1, CLO1313_RS13245_CDS_1, CLO1313_RS04615_CDS_1